Methionine metabolism in Saccharomyces cerevisiae
Subsystem of Lahtvee2016 - Automatically generated model for S. cerevisiae - temp36_3 (BioModels MODEL1511100027), a genome-scale metabolic model of Saccharomyces cerevisiae. It holds 4 reactions.

1. O-acetylserine sulfhydrylase (MET17_2_OLD), EC 2.5.1.47
   O-acetyl-L-homoserine + H2S → acetate + homocysteine  (cytosol)

2. Methionine synthase (U47__OLD), EC 2.1.1.13
   5-methyltetrahydrofolate + homocysteine → tetrahydrofolate + L-methionine  (cytosol)

3. S-adenosylmethionine synthetase 1 (r0592), EC 2.5.1.6
   ATP + L-methionine + H2O → S-adenosyl-L-methionine + phosphate + diphosphate  (cytosol)

4. Adenosylhomocysteinase (SAH1_OLD), EC 3.3.1.1
   S-adenosyl-L-homocysteine + H2O → adenosine + homocysteine  (cytosol)